One subsystem of model_acidophilus_test (BioSystemsUM/biomeneco), a genome-scale metabolic model of an organism or community that the file does not name: 11 reactions.

reaction | equation | compartment | EC | gene rule | PMID
(S)-2-Acetolactate + CO2 <=> 2 Pyruvate | (S)-2-Acetolactate + CO2 <-> 2 Pyruvate | inside | 2.2.1.6 | - | -
Acetyl-CoA + Pyruvate + H2O <=> (R)-2-Methylmalate + CoA | H2O + Pyruvate + Acetyl-CoA <-> (R)-2-Methylmalate + CoA | inside | 2.3.3.21 | - | -
(R)-2-Methylmalate <=> 2-Methylmaleate + H2O | (R)-2-Methylmalate <-> H2O + 2-Methylmaleate | inside | 4.2.1.35 | - | -
2-Methylmaleate + H2O <=> D-erythro-3-Methylmalate | H2O + 2-Methylmaleate <-> D-erythro-3-Methylmalate | inside | 4.2.1.35 | - | -
2-Oxobutanoate + CO2 + NADH + H+ <=> D-erythro-3-Methylmalate + NAD+ | 2-Oxobutanoate + H+ + NADH + CO2 <-> D-erythro-3-Methylmalate + NAD+ | inside | 1.1.1.85 | - | -
L-threo-3-Methylaspartate <=> Mesaconate + Ammonia | L-threo-3-Methylaspartate <-> Ammonia + Mesaconate | inside | 4.3.1.2 | - | -
Propanoyl-CoA + Glyoxylate <=> L-erythro-3-Methylmalyl-CoA | Glyoxylate + Propanoyl-CoA <-> L-erythro-3-Methylmalyl-CoA | inside | 4.1.3.24 | - | -
L-erythro-3-Methylmalyl-CoA <=> 2-Methylfumaryl-CoA + H2O | L-erythro-3-Methylmalyl-CoA <-> H2O + 2-Methylfumaryl-CoA | inside | 4.2.1.148 | - | -
(S)-2-Acetolactate <=> (R)-Acetoin + CO2 | (S)-2-Acetolactate <-> (R)-Acetoin + CO2 | inside | 4.1.1.5 | - | -
2-Oxobutanoate + Orthophosphate + Oxygen <=> Propanoyl phosphate + CO2 + Hydrogen peroxide | Oxygen + 2-Oxobutanoate + Orthophosphate <-> Propanoyl phosphate + Hydrogen peroxide + CO2 | inside | - | - | -
L-threo-3-Methylaspartate <=> L-Glutamate | L-threo-3-Methylaspartate <-> L-Glutamate | inside | 5.4.99.1 | - | -

Subsystem: C5-Branched dibasic acid metabolism